# Biosynthesis of amino acids - Alicyclobacillus sp. SO9
KEGG pathway alic01230
Organism: Alicyclobacillus sp. SO9 (Prokaryotes > Bacteria > Bacilli > Alicyclobacillus)
The steps and any description are KEGG's general ones. This genome's genes are matched to them by orthology.
Only part of this genome's gene assignments is listed here.
Class: Pathway map

This map presents a modular architecture of the biosynthesis pathways of twenty amino acids, which may be viewed as consisting of the core part and its extensions. The core part is the KEGG module for conversion of three-carbon compounds from glyceraldehyde-3P to pyruvate, together with the pathways around serine and glycine. This KEGG module is the most conserved one in the KEGG MODULE database and is found in almost all the completely sequenced genomes. The extensions are the pathways containing the reaction modules RM001, RM033, RM032, and RM002 for biosynthesis of branched-chain amino acids (left) and basic amino acids (bottom), and the pathways for biosynthesis of histidine and aromatic amino acids (top right). It is interesting to note that the so-called essential amino acids that cannot be synthesized in human and other organisms generally appear in these extensions. Furthermore, the bottom extension of basic amino acids appears to be most divergent containing multiple pathways for lysine biosynthesis and multiple gene sets for arginine biosynthesis.

Valine/isoleucine biosynthesis, pyruvate => valine / 2-oxobutanoate => isoleucine (module M00019, complete in this genome):
Step 1: Pyruvate => (S)-2-Acetolactate. (S)-2-Acetolactate + CO2 <=> 2 Pyruvate (R00226, EC 2.2.1.6). Catalysed by acetolactate synthase I/II/III large subunit: GI364_20215; acetolactate synthase I/III small subunit: ilvN (GI364_17290).
Step 2: (S)-2-Acetolactate <=> 3-Hydroxy-3-methyl-2-oxobutanoic acid (R05071, EC 1.1.1.86). Catalysed by ketol-acid reductoisomerase: ilvC (GI364_17285).
Step 3: 3-Hydroxy-3-methyl-2-oxobutanoic acid => (R)-2,3-Dihydroxy-3-methylbutanoate. (R)-2,3-Dihydroxy-3-methylbutanoate + NADP+ <=> 3-Hydroxy-3-methyl-2-oxobutanoic acid + NADPH + H+ (R04440, EC 1.1.1.86). Catalysed by ketol-acid reductoisomerase: ilvC.
Alternative to steps 2-3: (S)-2-Acetolactate => (R)-2,3-Dihydroxy-3-methylbutanoate. (R)-2,3-Dihydroxy-3-methylbutanoate + NADP+ <=> (S)-2-Acetolactate + NADPH + H+ (R04439, EC 1.1.1.86). Catalysed by ketol-acid reductoisomerase: ilvC.
Step 4: (R)-2,3-Dihydroxy-3-methylbutanoate => 3-Methyl-2-oxobutanoic acid. (R)-2,3-Dihydroxy-3-methylbutanoate <=> 3-Methyl-2-oxobutanoic acid + H2O (R04441, EC 4.2.1.9). Catalysed by dihydroxy-acid dehydratase: ilvD (GI364_04790).
Step 5: 3-Methyl-2-oxobutanoic acid <=> L-Valine. L-Valine + 2-Oxoglutarate <=> 3-Methyl-2-oxobutanoic acid + L-Glutamate (R01214, EC 2.6.1.42). Catalysed by branched-chain amino acid aminotransferase: ilvE (GI364_17300).
Step 6: New starting compound: 2-Oxobutanoate => (S)-2-Aceto-2-hydroxybutanoate. Pyruvate + 2-Oxobutanoate <=> (S)-2-Aceto-2-hydroxybutanoate + CO2 (R08648, EC 2.2.1.6). Catalysed by acetolactate synthase I/II/III large subunit: GI364_20215; acetolactate synthase I/III small subunit: ilvN.
Step 7: (S)-2-Aceto-2-hydroxybutanoate <=> (R)-3-Hydroxy-3-methyl-2-oxopentanoate (R05069, EC 1.1.1.86). Catalysed by ketol-acid reductoisomerase: ilvC.
Step 8: (R)-3-Hydroxy-3-methyl-2-oxopentanoate => (R)-2,3-Dihydroxy-3-methylpentanoate. (R)-2,3-Dihydroxy-3-methylpentanoate + NADP+ <=> (R)-3-Hydroxy-3-methyl-2-oxopentanoate + NADPH + H+ (R05068, EC 1.1.1.86). Catalysed by ketol-acid reductoisomerase: ilvC.
Step 9: (R)-2,3-Dihydroxy-3-methylpentanoate => (S)-3-Methyl-2-oxopentanoic acid. (R)-2,3-Dihydroxy-3-methylpentanoate <=> (S)-3-Methyl-2-oxopentanoic acid + H2O (R05070, EC 4.2.1.9). Catalysed by dihydroxy-acid dehydratase: ilvD.
Step 10: (S)-3-Methyl-2-oxopentanoic acid <=> L-Isoleucine. L-Isoleucine + 2-Oxoglutarate <=> (S)-3-Methyl-2-oxopentanoic acid + L-Glutamate (R02199, EC 2.6.1.42). Catalysed by branched-chain amino acid aminotransferase: ilvE.

Glycolysis, core module involving three-carbon compounds (module M00002, complete in this genome):
Step 1: Glycerone phosphate <=> D-Glyceraldehyde 3-phosphate. Reaction R01015.
Step 2: D-Glyceraldehyde 3-phosphate <=> 3-Phospho-D-glyceroyl phosphate. D-Glyceraldehyde 3-phosphate + Orthophosphate + NAD+ <=> 3-Phospho-D-glyceroyl phosphate + NADH + H+ (R01061, EC 1.2.1.12, 1.2.1.59). Catalysed by glyceraldehyde 3-phosphate dehydrogenase (phosphorylating): gap (GI364_05770); glyceraldehyde-3-phosphate dehydrogenase (NAD(P)+) (phosphorylating): gap (GI364_10005). Alternatively: D-Glyceraldehyde 3-phosphate + Orthophosphate + NADP+ <=> 3-Phospho-D-glyceroyl phosphate + NADPH + H+ (R01063, EC 1.2.1.59). Catalysed by glyceraldehyde-3-phosphate dehydrogenase (NAD(P)+) (phosphorylating): gap.
Step 3: 3-Phospho-D-glyceroyl phosphate <=> 3-Phospho-D-glycerate. Reaction R01512.
Step 4: 3-Phospho-D-glycerate <=> 2-Phospho-D-glycerate. Reaction R01518.
Step 5: 2-Phospho-D-glycerate <=> Phosphoenolpyruvate. 2-Phospho-D-glycerate <=> Phosphoenolpyruvate + H2O (R00658, EC 4.2.1.11). Catalysed by enolase 1/2/3: eno (GI364_05790).
Step 6: Phosphoenolpyruvate => Pyruvate. ATP + Pyruvate <=> ADP + Phosphoenolpyruvate (R00200, EC 2.7.1.40). Catalysed by pyruvate kinase: pyk (GI364_19255).

Pentose phosphate pathway, non-oxidative phase, fructose-6P => ribose-5P (module M00007, complete in this genome):
Step 1: D-Fructose 6-phosphate + D-Glyceraldehyde 3-phosphate <=> D-Erythrose 4-phosphate + D-Xylulose 5-phosphate (R01067, EC 2.2.1.1). Catalysed by transketolase: tkt (GI364_07235).
Step 2: D-Erythrose 4-phosphate + D-Fructose 6-phosphate <=> Sedoheptulose 7-phosphate + D-Glyceraldehyde 3-phosphate. Sedoheptulose 7-phosphate + D-Glyceraldehyde 3-phosphate <=> D-Erythrose 4-phosphate + D-Fructose 6-phosphate (R08575, EC 2.2.1.2). Catalysed by transaldolase: tal (GI364_19010), fsa (GI364_23740).
Step 3: Sedoheptulose 7-phosphate + D-Glyceraldehyde 3-phosphate <=> D-Ribose 5-phosphate + D-Xylulose 5-phosphate (R01641, EC 2.2.1.1). Catalysed by transketolase: tkt.
Step 4: D-Xylulose 5-phosphate <=> D-Ribulose 5-phosphate. Reaction R01529.
Step 5: D-Ribulose 5-phosphate <=> D-Ribose 5-phosphate. D-Ribose 5-phosphate <=> D-Ribulose 5-phosphate (R01056, EC 5.3.1.6). Catalysed by ribose 5-phosphate isomerase A: rpiA (GI364_15150); ribose 5-phosphate isomerase B: rpiB (GI364_09670), rpiB (GI364_23660).

Ornithine biosynthesis, glutamate => ornithine (module M00028, complete in this genome):
Step 1: L-Glutamate => N-Acetyl-L-glutamate. Acetyl-CoA + L-Glutamate <=> CoA + N-Acetyl-L-glutamate (R00259, EC 2.3.1.1). Catalysed by glutamate N-acetyltransferase / amino-acid N-acetyltransferase: argJ (GI364_13830).
Step 2: N-Acetyl-L-glutamate => N-Acetyl-L-glutamate 5-phosphate. ATP + N-Acetyl-L-glutamate <=> ADP + N-Acetyl-L-glutamate 5-phosphate (R02649, EC 2.7.2.8). Catalysed by acetylglutamate kinase: argB (GI364_09880).
Step 3: N-Acetyl-L-glutamate 5-phosphate => N-Acetyl-L-glutamate 5-semialdehyde. Reaction R03443.
Step 4: N-Acetyl-L-glutamate 5-semialdehyde => N-Acetylornithine. Reaction R02283.
Step 5: N-Acetylornithine => L-Ornithine. N-Acetylornithine + L-Glutamate <=> L-Ornithine + N-Acetyl-L-glutamate (R02282, EC 2.3.1.35). Catalysed by glutamate N-acetyltransferase / amino-acid N-acetyltransferase: argJ.

Citrate cycle, first carbon oxidation, oxaloacetate => 2-oxoglutarate (module M00010, complete in this genome):
Step 1: Oxaloacetate + Acetyl-CoA => Citrate. Citrate + CoA <=> Acetyl-CoA + H2O + Oxaloacetate (R00351, EC 2.3.3.1, 2.3.3.5). Catalysed by citrate synthase: GI364_20195; 2-methylcitrate synthase: GI364_04375.
Step 2: Citrate => Isocitrate. Citrate <=> cis-Aconitate + H2O (R01325, EC 4.2.1.3). Catalysed by aconitate hydratase A / 2-methylisocitrate dehydratase: acnA (GI364_04390), acnA (GI364_07090). Then: Isocitrate <=> cis-Aconitate + H2O (R01900, EC 4.2.1.3). Catalysed by aconitate hydratase A / 2-methylisocitrate dehydratase: acnA. Alternatively: Citrate <=> Isocitrate (R01324, EC 4.2.1.3). Catalysed by aconitate hydratase A / 2-methylisocitrate dehydratase: acnA.
Step 3: Isocitrate => 2-Oxoglutarate. Isocitrate + NADP+ <=> Oxalosuccinate + NADPH + H+ (R01899, EC 1.1.1.42). Catalysed by isocitrate dehydrogenase: icd (GI364_19235). Then: Oxalosuccinate <=> 2-Oxoglutarate + CO2 (R00268, EC 1.1.1.42). Catalysed by isocitrate dehydrogenase: icd. Alternatively: Isocitrate + NADP+ <=> 2-Oxoglutarate + CO2 + NADPH + H+ (R00267, EC 1.1.1.42). Catalysed by isocitrate dehydrogenase: icd.

Proline biosynthesis, glutamate => proline (module M00015, complete in this genome):
Step 1: L-Glutamate => L-Glutamyl 5-phosphate. ATP + L-Glutamate <=> ADP + L-Glutamyl 5-phosphate (R00239, EC 2.7.2.11). Catalysed by glutamate 5-kinase: proB (GI364_17500).
Step 2: L-Glutamyl 5-phosphate => L-Glutamate 5-semialdehyde. Reaction R03313.
Step 3: L-Glutamate 5-semialdehyde => (S)-1-Pyrroline-5-carboxylate. L-Glutamate 5-semialdehyde <=> (S)-1-Pyrroline-5-carboxylate + H2O (R03314). Non-enzymatic.
Step 4: (S)-1-Pyrroline-5-carboxylate => L-Proline. L-Proline + NADP+ <=> (S)-1-Pyrroline-5-carboxylate + NADPH + H+ (R01251, EC 1.5.1.2). Catalysed by pyrroline-5-carboxylate reductase: proC (GI364_02310).

Methionine biosynthesis, aspartate => homoserine => methionine (module M00017, partly present):
Step 1: L-Aspartate => 4-Phospho-L-aspartate. Reaction R00480.
Step 2: 4-Phospho-L-aspartate => L-Aspartate 4-semialdehyde. L-Aspartate 4-semialdehyde + Orthophosphate + NADP+ <=> 4-Phospho-L-aspartate + NADPH + H+ (R02291, EC 1.2.1.11). Catalysed by aspartate-semialdehyde dehydrogenase: GI364_11025.
Step 3: L-Aspartate 4-semialdehyde => L-Homoserine. Reaction R01773 or R01775.
Step 4: L-Homoserine => O-Succinyl-L-homoserine. Succinyl-CoA + L-Homoserine <=> CoA + O-Succinyl-L-homoserine (R01777, EC 2.3.1.46). Catalysed by homoserine O-succinyltransferase/O-acetyltransferase: metA (GI364_14310).
Step 5: O-Succinyl-L-homoserine => L-Cystathionine. O-Succinyl-L-homoserine + L-Cysteine <=> L-Cystathionine + Succinate (R03260, EC 2.5.1.48). Catalysed by cystathionine gamma-synthase: GI364_00435.
Step 6: From the product of step 3: L-Homoserine => O-Phospho-L-homoserine. ATP + L-Homoserine <=> ADP + O-Phospho-L-homoserine (R01771, EC 2.7.1.39). Catalysed by homoserine kinase: thrB (GI364_17255).
Step 7: O-Phospho-L-homoserine => L-Cystathionine. Reaction R13363.
Step 8: L-Cystathionine => L-Homocysteine. L-Cystathionine + H2O <=> L-Homocysteine + Ammonia + Pyruvate (R01286, EC 4.4.1.13). Catalysed by cysteine-S-conjugate beta-lyase: GI364_07690.
Step 9: L-Homocysteine => L-Methionine. 5-Methyltetrahydrofolate + L-Homocysteine <=> Tetrahydrofolate + L-Methionine (R00946, EC 2.1.1.13). Catalysed by 5-methyltetrahydrofolate--homocysteine methyltransferase: metH (GI364_11750).

Histidine biosynthesis, PRPP => histidine (module M00026, partly present):
Step 1: 5-Phospho-alpha-D-ribose 1-diphosphate => 1-(5-Phospho-D-ribosyl)-ATP. Reaction R01071.
Step 2: 1-(5-Phospho-D-ribosyl)-ATP => Phosphoribosyl-AMP. 1-(5-Phospho-D-ribosyl)-ATP + H2O <=> Phosphoribosyl-AMP + Diphosphate (R04035, EC 3.6.1.31). Catalysed by phosphoribosyl-AMP cyclohydrolase / phosphoribosyl-ATP pyrophosphohydrolase: hisI (GI364_07180).
Step 3: Phosphoribosyl-AMP => 5-(5-Phospho-D-ribosylaminoformimino)-1-(5-phosphoribosyl)-imidazole-4-carboxamide. Phosphoribosyl-AMP + H2O <=> 5-(5-Phospho-D-ribosylaminoformimino)-1-(5-phosphoribosyl)-imidazole-4-carboxamide (R04037, EC 3.5.4.19). Catalysed by phosphoribosyl-AMP cyclohydrolase / phosphoribosyl-ATP pyrophosphohydrolase: hisI.
Step 4: 5-(5-Phospho-D-ribosylaminoformimino)-1-(5-phosphoribosyl)-imidazole-4-carboxamide <=> N-(5'-Phospho-D-1'-ribulosylformimino)-5-amino-1-(5''-phospho-D-ribosyl)-4-imidazolecarboxamide (R04640, EC 5.3.1.16). Catalysed by phosphoribosylformimino-5-aminoimidazole carboxamide ribotide isomerase: hisA (GI364_07170).
Step 5: N-(5'-Phospho-D-1'-ribulosylformimino)-5-amino-1-(5''-phospho-D-ribosyl)-4-imidazolecarboxamide => D-erythro-1-(Imidazol-4-yl)glycerol 3-phosphate. N-(5'-Phospho-D-1'-ribulosylformimino)-5-amino-1-(5''-phospho-D-ribosyl)-4-imidazolecarboxamide + L-Glutamine <=> D-erythro-1-(Imidazol-4-yl)glycerol 3-phosphate + 1-(5'-Phosphoribosyl)-5-amino-4-imidazolecarboxamide + L-Glutamate (R04558, EC 4.3.2.10). Catalysed by imidazole glycerol-phosphate synthase subunit HisF: hisF (GI364_07175); imidazole glycerol-phosphate synthase subunit HisH: hisH (GI364_07165).
Step 6: D-erythro-1-(Imidazol-4-yl)glycerol 3-phosphate => 3-(Imidazol-4-yl)-2-oxopropyl phosphate. D-erythro-1-(Imidazol-4-yl)glycerol 3-phosphate <=> 3-(Imidazol-4-yl)-2-oxopropyl phosphate + H2O (R03457, EC 4.2.1.19). Catalysed by imidazoleglycerol-phosphate dehydratase: hisB (GI364_07160).
Step 7: 3-(Imidazol-4-yl)-2-oxopropyl phosphate => L-Histidinol phosphate. Reaction R03243.
Step 8: L-Histidinol phosphate => L-Histidinol. Reaction R03013.
Step 9: L-Histidinol => L-Histidinal. L-Histidinol + NAD+ <=> L-Histidinal + NADH + H+ (R03012, EC 1.1.1.23). Catalysed by histidinol dehydrogenase: hisD (GI364_07155).
Step 10: L-Histidinal => L-Histidine. L-Histidinal + H2O + NAD+ <=> L-Histidine + NADH + H+ (R01163, EC 1.1.1.23). Catalysed by histidinol dehydrogenase: hisD.

Shikimate pathway, phosphoenolpyruvate + erythrose-4P => chorismate (module M00022, partly present):
Step 1: Phosphoenolpyruvate + D-Erythrose 4-phosphate => 2-Dehydro-3-deoxy-D-arabino-heptonate 7-phosphate. Phosphoenolpyruvate + D-Erythrose 4-phosphate + H2O <=> 2-Dehydro-3-deoxy-D-arabino-heptonate 7-phosphate + Orthophosphate (R01826, EC 2.5.1.54). Catalysed by 3-deoxy-7-phosphoheptulonate synthase: aroF (GI364_05050), aroF (GI364_12275), aroF (GI364_22775).
Step 2: 2-Dehydro-3-deoxy-D-arabino-heptonate 7-phosphate => 3-Dehydroquinate. 2-Dehydro-3-deoxy-D-arabino-heptonate 7-phosphate <=> 3-Dehydroquinate + Orthophosphate (R03083, EC 4.2.3.4). Catalysed by 3-dehydroquinate synthase: aroB (GI364_12310).
Step 3: 3-Dehydroquinate => 3-Dehydroshikimate. Reaction R03084.
Step 4: 3-Dehydroshikimate => Shikimate. Reaction R02413.
Step 5: Shikimate => Shikimate 3-phosphate. Reaction R02412.
Step 6: Shikimate 3-phosphate => 5-O-(1-Carboxyvinyl)-3-phosphoshikimate. Phosphoenolpyruvate + Shikimate 3-phosphate <=> Orthophosphate + 5-O-(1-Carboxyvinyl)-3-phosphoshikimate (R03460, EC 2.5.1.19). Catalysed by 3-phosphoshikimate 1-carboxyvinyltransferase: aroA (GI364_05065), aroA (GI364_12100).
Step 7: 5-O-(1-Carboxyvinyl)-3-phosphoshikimate => Chorismate. 5-O-(1-Carboxyvinyl)-3-phosphoshikimate <=> Chorismate + Orthophosphate (R01714, EC 4.2.3.5). Catalysed by chorismate synthase: aroC (GI364_12315).

Urea cycle (module M00029, partly present):
Step 1: Ammonia => Carbamoyl phosphate. Reaction R00149.
Step 2: Carbamoyl phosphate + L-Ornithine => L-Citrulline. Carbamoyl phosphate + L-Ornithine <=> Orthophosphate + L-Citrulline (R01398, EC 2.1.3.3). Catalysed by ornithine carbamoyltransferase: argF (GI364_09900).
Step 3: L-Citrulline + L-Aspartate => N-(L-Arginino)succinate. Reaction R01954.
Step 4: N-(L-Arginino)succinate => L-Arginine + Fumarate. N-(L-Arginino)succinate <=> Fumarate + L-Arginine (R01086, EC 4.3.2.1). Catalysed by argininosuccinate lyase: argH (GI364_09910).
Step 5: L-Arginine => L-Ornithine + Urea. L-Arginine + H2O <=> L-Ornithine + Urea (R00551, EC 3.5.3.1). Catalysed by arginase: GI364_24320.

Isoleucine biosynthesis, pyruvate => 2-oxobutanoate (module M00535, partly present):
Step 1: Pyruvate => (R)-2-Methylmalate. Reaction R07399.
Step 2: (R)-2-Methylmalate => 2-Methylmaleate. (R)-2-Methylmalate <=> 2-Methylmaleate + H2O (R03896, EC 4.2.1.35). Catalysed by 3-isopropylmalate/(R)-2-methylmalate dehydratase large subunit: leuC (GI364_17275); 3-isopropylmalate/(R)-2-methylmalate dehydratase small subunit: leuD (GI364_17270).
Step 3: 2-Methylmaleate => D-erythro-3-Methylmalate. 2-Methylmaleate + H2O <=> D-erythro-3-Methylmalate (R03898, EC 4.2.1.35). Catalysed by 3-isopropylmalate/(R)-2-methylmalate dehydratase large subunit: leuC; 3-isopropylmalate/(R)-2-methylmalate dehydratase small subunit: leuD.
Step 4: D-erythro-3-Methylmalate => 2-Oxobutanoate. 2-Oxobutanoate + CO2 + NADH + H+ <=> D-erythro-3-Methylmalate + NAD+ (R00994, EC 1.1.1.85). Catalysed by 3-isopropylmalate dehydrogenase: leuB (GI364_17280).

Serine biosynthesis, glycerate-3P => serine (module M00020, partly present):
Step 1: 3-Phospho-D-glycerate <=> 3-Phosphonooxypyruvate. 3-Phospho-D-glycerate + NAD+ <=> 3-Phosphonooxypyruvate + NADH + H+ (R01513, EC 1.1.1.95). Catalysed by D-3-phosphoglycerate dehydrogenase / 2-oxoglutarate reductase: GI364_09920.
Step 2: 3-Phosphonooxypyruvate <=> O-Phospho-L-serine. O-Phospho-L-serine + 2-Oxoglutarate <=> 3-Phosphonooxypyruvate + L-Glutamate (R04173, EC 2.6.1.52). Catalysed by phosphoserine aminotransferase: serC (GI364_09925).
Step 3: O-Phospho-L-serine => L-Serine. Reaction R00582.

Phenylalanine biosynthesis, chorismate => phenylpyruvate => phenylalanine (module M00024, partly present):
Step 1: Chorismate <=> Prephenate (R01715, EC 5.4.99.5). Catalysed by chorismate mutase: aroH (GI364_12305).
Step 2: Prephenate => Phenylpyruvate. Prephenate <=> Phenylpyruvate + H2O + CO2 (R01373, EC 4.2.1.51). Catalysed by prephenate dehydratase: pheA (GI364_10890).
Step 3: Phenylpyruvate => L-Phenylalanine. Reaction R00694.

Further reactions:
2,3,4,5-Tetrahydrodipicolinate => N-Acetyl-L-2-amino-6-oxopimelate. 2,3,4,5-Tetrahydrodipicolinate + Acetyl-CoA + H2O <=> N-Acetyl-L-2-amino-6-oxopimelate + CoA (R04364, EC 2.3.1.89). Catalysed by tetrahydrodipicolinate N-acetyltransferase: dapD (GI364_23735).
N6-Acetyl-LL-2,6-diaminoheptanedioate => LL-2,6-Diaminoheptanedioate. N6-Acetyl-LL-2,6-diaminoheptanedioate + H2O <=> Acetate + LL-2,6-Diaminoheptanedioate (R02733, EC 3.5.1.47). Catalysed by N-acetyldiaminopimelate deacetylase: GI364_23730.
meso-2,6-Diaminoheptanedioate => L-Lysine. meso-2,6-Diaminoheptanedioate <=> L-Lysine + CO2 (R00451, EC 4.1.1.20). Catalysed by diaminopimelate decarboxylase: lysA (GI364_05700).
N-Succinyl-LL-2,6-diaminoheptanedioate => LL-2,6-Diaminoheptanedioate. N-Succinyl-LL-2,6-diaminoheptanedioate + H2O <=> Succinate + LL-2,6-Diaminoheptanedioate (R02734, EC 3.5.1.18). Catalysed by succinyl-diaminopimelate desuccinylase: pepV (GI364_12515).
L-Threonine => 2-Oxobutanoate. L-Threonine <=> 2-Oxobutanoate + Ammonia (R00996, EC 4.3.1.19). Catalysed by threonine dehydratase: eutB (GI364_00455).
Chorismate => Anthranilate. Chorismate + Ammonia <=> Anthranilate + Pyruvate + H2O (R00985, EC 4.1.3.27). Catalysed by anthranilate synthase component I: GI364_09520.
Chorismate => Anthranilate. Chorismate + L-Glutamine <=> Anthranilate + Pyruvate + L-Glutamate (R00986, EC 4.1.3.27). Catalysed by anthranilate synthase component I: GI364_09520.
1-(2-Carboxyphenylamino)-1-deoxy-D-ribulose 5-phosphate => Indoleglycerol phosphate. 1-(2-Carboxyphenylamino)-1-deoxy-D-ribulose 5-phosphate <=> Indoleglycerol phosphate + CO2 + H2O (R03508, EC 4.1.1.48). Catalysed by indole-3-glycerol phosphate synthase: trpC (GI364_12295).
O-Phospho-L-homoserine => L-Threonine. O-Phospho-L-homoserine + H2O <=> L-Threonine + Orthophosphate (R01466, EC 4.2.3.1). Catalysed by threonine synthase: GI364_17250.
D-Fructose 6-phosphate <=> D-Fructose 1,6-bisphosphate. ATP + D-Fructose 6-phosphate <=> ADP + D-Fructose 1,6-bisphosphate (R00756, EC 2.7.1.11). Catalysed by 6-phosphofructokinase 1: pfkA (GI364_19260).
L-Arogenate => L-Phenylalanine. L-Arogenate <=> L-Phenylalanine + H2O + CO2 (R00691, EC 4.2.1.51). Catalysed by prephenate dehydratase: pheA.
O-Acetyl-L-serine + Hydrogen sulfide => L-Cysteine. O-Acetyl-L-serine + Hydrogen sulfide <=> L-Cysteine + Acetate (R00897, EC 2.5.1.47). Catalysed by cysteine synthase: cysK (GI364_19325), cysK (GI364_20905).
L-Aspartate 4-semialdehyde => L-2,4-Diaminobutanoate. L-Glutamate + L-Aspartate 4-semialdehyde <=> 2-Oxoglutarate + L-2,4-Diaminobutanoate (R06977, EC 2.6.1.76). Catalysed by diaminobutyrate-2-oxoglutarate transaminase: ectB (GI364_02025).
3-Methyl-2-oxobutanoic acid => alpha-Isopropylmalate. alpha-Isopropylmalate + CoA <=> Acetyl-CoA + 3-Methyl-2-oxobutanoic acid + H2O (R01213, EC 2.3.3.13). Catalysed by 2-isopropylmalate synthase: GI364_16765.
alpha-Isopropylmalate => (2R,3S)-3-Isopropylmalate. (2R,3S)-3-Isopropylmalate <=> alpha-Isopropylmalate (R10170, EC 4.2.1.33). Catalysed by 3-isopropylmalate/(R)-2-methylmalate dehydratase large subunit: leuC; 3-isopropylmalate/(R)-2-methylmalate dehydratase small subunit: leuD.
(2R,3S)-3-Isopropylmalate => 4-Methyl-2-oxopentanoate. (2R,3S)-3-Isopropylmalate + NAD+ <=> 4-Methyl-2-oxopentanoate + CO2 + NADH + H+ (R10052, EC 1.1.1.85). Catalysed by 3-isopropylmalate dehydrogenase: leuB.
L-Aspartate => L-Alanine. L-Aspartate <=> L-Alanine + CO2 (R00397, EC 4.1.1.12). Catalysed by aspartate 4-decarboxylase: aspD (GI364_05255).
L-Aspartate => L-Asparagine. ATP + L-Aspartate + L-Glutamine + H2O <=> AMP + Diphosphate + L-Asparagine + L-Glutamate (R00578, EC 6.3.5.4). Catalysed by asparagine synthase (glutamine-hydrolysing): asnB (GI364_02365), asnB (GI364_05125), asnB (GI364_12035).
L-Glutamate => L-Glutamine. ATP + L-Glutamate + Ammonia <=> ADP + Orthophosphate + L-Glutamine (R00253, EC 6.3.1.2). Catalysed by glutamine synthetase: glnA (GI364_11715).
L-Glutamine => L-Glutamate. 2 L-Glutamate + NADP+ <=> L-Glutamine + 2-Oxoglutarate + NADPH + H+ (R00114, EC 1.4.1.13). Catalysed by glutamate synthase (NADPH) large chain: GI364_09895.
L-Threonine <=> Glycine. L-Threonine <=> Glycine + Acetaldehyde (R00751, EC 4.1.2.48). Catalysed by threonine aldolase: ltaE (GI364_15615).
L-Serine => Pyruvate. L-Serine <=> Pyruvate + Ammonia (R00220, EC 4.3.1.17, 4.3.1.19). Catalysed by L-serine dehydratase: sdaAB (GI364_16495), sdaAA (GI364_16500); threonine dehydratase: eutB.
(S)-1-Pyrroline-5-carboxylate => L-Proline. L-Proline + NAD+ <=> (S)-1-Pyrroline-5-carboxylate + NADH + H+ (R01248, EC 1.5.1.2). Catalysed by pyrroline-5-carboxylate reductase: proC.
O-Phospho-L-serine => L-Cysteine. O-Phospho-L-serine + Hydrogen sulfide <=> L-Cysteine + Orthophosphate (R07274, EC 2.5.1.47). Catalysed by cysteine synthase: cysK.
L-Histidinol => L-Histidine. L-Histidinol + 2 NAD+ + H2O <=> L-Histidine + 2 NADH + 2 H+ (R01158, EC 1.1.1.23). Catalysed by histidinol dehydrogenase: hisD.
L-Leucine <=> 4-Methyl-2-oxopentanoate. L-Leucine + 2-Oxoglutarate <=> 4-Methyl-2-oxopentanoate + L-Glutamate (R01090, EC 2.6.1.42). Catalysed by branched-chain amino acid aminotransferase: ilvE.

Modules complete in this genome:
Lysine biosynthesis, DAP aminotransferase pathway, aspartate => lysine (M00527)
Valine/isoleucine biosynthesis, pyruvate => valine / 2-oxobutanoate => isoleucine (M00019)
Cysteine biosynthesis, serine => cysteine (M00021)
Ornithine biosynthesis, glutamate => ornithine (M00028)
Ectoine biosynthesis, aspartate => ectoine (M00033)
Citrate cycle, first carbon oxidation, oxaloacetate => 2-oxoglutarate (M00010)
Glycolysis, core module involving three-carbon compounds (M00002)
Lysine biosynthesis, acetyl-DAP pathway, aspartate => lysine (M00525)
Pentose phosphate pathway, non-oxidative phase, fructose-6P => ribose-5P (M00007)
Proline biosynthesis, glutamate => proline (M00015)
Isoleucine biosynthesis, threonine => 2-oxobutanoate => isoleucine (M00570)
Leucine biosynthesis, 2-oxoisovalerate => 2-oxoisocaproate (M00432)
